glycolysisI in an organism or community that the file does not name
Subsystem of PlantCoreMetabolism v1.3.0 (Toepfer-Lab/cobramod), a genome-scale metabolic model of an organism or community that the file does not name. It holds 20 reactions.

1. 3PGAREARR-RXN:Phosphoglycerate mutase, EC 5.4.2.1
   3-Phosphoglycerate <=> 2-PG  (plastid)

2. 2PGADEHYDRAT-RXN:Phosphopyruvate hydratase, EC 4.2.1.11
   2-PG <=> H2O + PHOSPHO-ENOL-PYRUVATE  (plastid)

3. PEPDEPHOS-RXN:Pyruvate kinase, EC 2.7.1.40
   PHOSPHO-ENOL-PYRUVATE + 0.2 aADP + 0.9 H+ + 0.8 ADP => Pyruvate + 0.9 ATP + 0.1 aATP  (plastid)

4. PHOSGLYPHOS-RXN:Phosphoglycerate kinase, EC 2.7.2.3
   0.9 ATP + 0.1 aATP + 0.1 H+ + 3-Phosphoglycerate <=> 0.2 aADP + 1,3-Bisphospho-D-glycerate + 0.8 ADP  (plastid)

5. GAPOXNPHOSPHN-RXN:Glyceraldehyde 3-phosphate dehydrogenase (phosphorylating), EC 1.2.1.12
   Glyceraldehyde3-phosphate + Pi + NAD <=> H+ + NADH + 1,3-Bisphospho-D-glycerate  (plastid)

6. 6PFRUCTPHOS-RXN:NIL, EC 2.7.1.11
   0.9 ATP + 0.1 aATP + FRUCTOSE-6P => 0.9 H+ + 0.2 aADP + FRUCTOSE-16-DIPHOSPHATE + 0.8 ADP  (plastid)

7. F16ALDOLASE-RXN:Fructose-bisphosphate aldolase, EC 4.1.2.13
   FRUCTOSE-16-DIPHOSPHATE <=> Glyceraldehyde3-phosphate + DIHYDROXY-ACETONE-PHOSPHATE  (plastid)

8. TRIOSEPISOMERIZATION-RXN:Triosephosphate isomerase, EC 5.3.1.1
   Glyceraldehyde3-phosphate <=> DIHYDROXY-ACETONE-PHOSPHATE  (plastid)

9. F16BDEPHOS-RXN:Fructose-bisphosphatase, EC 3.1.3.11
   FRUCTOSE-16-DIPHOSPHATE + H2O => Pi + FRUCTOSE-6P  (plastid)

10. PGLUCISOM-RXN:Glucose-6-phosphate isomerase, EC 5.3.1.9
   GLC-6-P <=> FRUCTOSE-6P  (plastid)

11. 3PGAREARR-RXN:Phosphoglycerate mutase, EC 5.4.2.1
   3-Phosphoglycerate <=> 2-PG  (cytoplasm)

12. 2PGADEHYDRAT-RXN:Phosphopyruvate hydratase, EC 4.2.1.11
   2-PG <=> H2O + PHOSPHO-ENOL-PYRUVATE  (cytoplasm)

13. PEPDEPHOS-RXN:Pyruvate kinase, EC 2.7.1.40
   0.85 H+ + 0.5 aADP + PHOSPHO-ENOL-PYRUVATE + 0.5 ADP => 0.65 ATP + Pyruvate + 0.35 aATP  (cytoplasm)

14. 6PFRUCTPHOS-RXN:NIL, EC 2.7.1.11
   FRUCTOSE-6P + 0.65 ATP + 0.35 aATP => 0.85 H+ + FRUCTOSE-16-DIPHOSPHATE + 0.5 ADP + 0.5 aADP  (cytoplasm)

15. F16ALDOLASE-RXN:Fructose-bisphosphate aldolase, EC 4.1.2.13
   FRUCTOSE-16-DIPHOSPHATE <=> DIHYDROXY-ACETONE-PHOSPHATE + Glyceraldehyde3-phosphate  (cytoplasm)

16. TRIOSEPISOMERIZATION-RXN:Triosephosphate isomerase, EC 5.3.1.1
   Glyceraldehyde3-phosphate <=> DIHYDROXY-ACETONE-PHOSPHATE  (cytoplasm)

17. GAPOXNPHOSPHN-RXN:Glyceraldehyde 3-phosphate dehydrogenase (phosphorylating), EC 1.2.1.12
   Glyceraldehyde3-phosphate + 0.7 Pi + NAD + 0.3 aPi <=> 1.3 H+ + NADH + 1,3-Bisphospho-D-glycerate  (cytoplasm)

18. PHOSGLYPHOS-RXN:Phosphoglycerate kinase, EC 2.7.2.3
   0.15 H+ + 3-Phosphoglycerate + 0.65 ATP + 0.35 aATP <=> 0.5 ADP + 1,3-Bisphospho-D-glycerate + 0.5 aADP  (cytoplasm)

19. F16BDEPHOS-RXN:Fructose-bisphosphatase, EC 3.1.3.11
   0.3 H+ + FRUCTOSE-16-DIPHOSPHATE + H2O => FRUCTOSE-6P + 0.3 aPi + 0.7 Pi  (cytoplasm)

20. PGLUCISOM-RXN:Glucose-6-phosphate isomerase, EC 5.3.1.9
   GLC-6-P <=> FRUCTOSE-6P  (cytoplasm)